One subsystem of Sphingomonas_sp._SKA58_SEED_model (yw595/SEED), a genome-scale metabolic model of Sphingomonas sp. SKA58: 3 reactions and 3 genes.
The model file names no subsystems; reactions are grouped by the subsystem or pathway that their identifiers have in BiGG, VMH, KEGG or MetaCyc, so a group may be only a fragment of its pathway.

reaction | equation | compartment | EC | gene rule | PMID
Endotoxin Synthesis (lauroyl transferase) | kdo2-lipid iva + Dodecanoyl-ACP => Lauroyl-KDO2-lipid IV(A) + ACP | cytosol | 2.3.1.- | peg.364 | -
2-Dehydro-3-deoxy-D-octonate-8-phosphate | H2O + Phosphoenolpyruvate + D-Arabinose5-phosphate => Phosphate + H+ + 3-Deoxy-D-manno-octulosonate8-phosphate | cytosol | 4.1.2.16 | peg.2221 | -
CTP:3-deoxy-D-manno-octulosonate cytidylyltransferase | CTP + KDO => PPi + CMP-KDO | cytosol | 2.7.7.38 | peg.2561 | -

Subsystem: Lipopolysaccharide biosynthesis